1101_or_mb1_mdr_rdr_dp_mb2_lib_bz_fix (JorgeAEP/JorgeEspejel_MasterThesis): Redox Metabolism
Organism: an organism or community that the file does not name
3 reactions and 3 genes.
The model file names no subsystems; reactions are grouped by the subsystem or pathway that their identifiers have in BiGG, VMH, KEGG or MetaCyc, so a group may be only a fragment of its pathway.

- Formaldehyde + H2O + NAD+ -> Formate + 2 H+ + NADH in the cytosol. Aldehyde dehydrogenase  formaldehyde  NAD (EC 1.2.1.46), encoded by HAOEBK_00227.
- Carboxymycobactin T (R=8 carbon, final carbon is carboxyl group) [cytosol] + Iron (Fe3+) [extracellular space] -> Iron(III) chelated carboxymycobactin T (R=8 carbon, final carbon is carboxyl group) [cytosol]. CMCBTFL, encoded by HAOEBK_00018 and HAOEBK_06105.
- Iron(III) chelated carboxymycobactin T (R=8 carbon, final carbon is carboxyl group) -> Iron (Fe3+) + Carboxymycobactin T (R=8 carbon, final carbon is carboxyl group) in the cytosol. CMCBTFU, encoded by HAOEBK_00018 and HAOEBK_06105.

Genes: HAOEBK_00227, HAOEBK_00018, HAOEBK_06105